Cardiolipin Biosynthesis CL(i-13:0/a-17:0/a-21:0/22:0) (SMP0420847)

Organism: Mus musculus
Category: Metabolite Pathway / Metabolic

Summary
Cardiolipin (CL) is an important component of the inner mitochondrial membrane where it constitutes about 20% of the total lipid composition. It is essential for the optimal function of numerous enzymes that are involved in mitochondrial energy metabolism (Wikipedia). Cardiolipin biosynthesis occurs mainly in the mitochondria, but there also exists an alternative synthesis route for CDP-diacylglycerol that takes place in the endoplasmic reticulum. This second route may supplement this pathway. All membrane-localized enzymes are coloured dark green in the image. First, dihydroxyacetone phosphate (or glycerone phosphate) from glycolysis is used by the cytosolic enzyme glycerol-3-phosphate dehydrogenase [NAD(+)] to synthesize sn-glycerol 3-phosphate. Second, the mitochondrial outer membrane enzyme glycerol-3-phosphate acyltransferase esterifies an acyl-group to the sn-1 position of sn-glycerol 3-phosphate to form 1-acyl-sn-glycerol 3-phosphate (lysophosphatidic acid or LPA). Third, the enzyme 1-acyl-sn-glycerol-3-phosphate acyltransferase converts LPA into phosphatidic acid (PA or 1,2-diacyl-sn-glycerol 3-phosphate) by esterifying an acyl-group to the sn-2 position of the glycerol backbone. PA is then transferred to the inner mitochondrial membrane to continue cardiolipin synthesis. Fourth, magnesium-dependent phosphatidate cytidylyltransferase catalyzes the conversion of PA into CDP-diacylglycerol. Fifth, CDP-diacylglycerol--glycerol-3-phosphate 3-phosphatidyltransferase synthesizes phosphatidylglycerophosphate (PGP). Sixth, phosphatidylglycerophosphatase and protein-tyrosine phosphatase dephosphorylates PGP to form phosphatidylglycerol (PG). Last, cardiolipin synthase catalyzes the synthesis of cardiolipin by transferring a phosphatidyl group from a second CDP-diacylglycerol to PG. It requires a divalent metal cation cofactor.

Reactions among these elements
1. Dihydroxyacetone phosphate + NADH => Glycerol 3-phosphate + NAD; catalysed by Glycerol-3-phosphate dehydrogenase [NAD(+)], cytoplasmic (Gpd1)
2. Isotridecanoyl-CoA + Glycerol 3-phosphate => Coenzyme A + LysoPA(i-13:0/0:0); catalysed by Glycerol-3-phosphate acyltransferase
3. LysoPA(i-13:0/0:0) + Anteisoheptadecanoyl-CoA => PA(i-13:0/a-17:0) + Coenzyme A; catalysed by 1-Acyl-sn-glycerol-3-phosphate acyltransferase epsilon
4. Cytidine triphosphate + PA(i-13:0/a-17:0) => Pyrophosphate + CDP-DG(i-13:0/a-17:0); catalysed by Phosphatidate cytidylyltransferase 2
5. CDP-DG(i-13:0/a-17:0) + Glycerol 3-phosphate => PGP(i-13:0/a-17:0) + Cytidine monophosphate; catalysed by CDP-diacylglycerol--glycerol-3-phosphate 3-phosphatidyltransferase, mitochondrial

Proteins
Glycerol-3-phosphate dehydrogenase [NAD(+)], cytoplasmic (Gpd1, P13707); Glycerol-3-phosphate dehydrogenase [NAD(+)], cytoplasmic (Gpd1, Q5DTS5); 1-Acyl-sn-glycerol-3-phosphate acyltransferase epsilon (Agpat5, Q9D1E8); 1-acyl-sn-glycerol-3-phosphate acyltransferase epsilon (Agpat5, Q8CGN6); Phosphatidate cytidylyltransferase 2 (Cds2, Q99L43); Phosphatidate cytidylyltransferase 2 (Cds2, Q6NSU1); CDP-diacylglycerol--glycerol-3-phosphate 3-phosphatidyltransferase, mitochondrial (Pgs1, Q8BHF7); CDP-diacylglycerol--glycerol-3-phosphate 3-phosphatidyltransferase, mitochondrial (Pgs1, Q8R4R7); Phosphatidylglycerophosphatase and protein-tyrosine phosphatase 1 (Ptpmt1, Q66GT5); Phosphatidylglycerophosphatase and protein-tyrosine phosphatase 1 (Ptpmt1, Q9D622); Glycerol-3-phosphate acyltransferase; Cardiolipin synthase

Genes in the diagram
Gpam, Crls1

Metabolites
Anteisoheptadecanoyl-CoA; CDP-DG(i-13:0/a-17:0); Coenzyme A; Cytidine monophosphate; Cytidine triphosphate; Dihydroxyacetone phosphate; Glycerol 3-phosphate; Hydrogen Ion; Isotridecanoyl-CoA; LysoPA(i-13:0/0:0); NAD; NADH; PA(i-13:0/a-17:0); PG(16:0/16:0); PGP(i-13:0/a-17:0); Phosphate; Pyrophosphate; Water

References
PMID 3027100, PMID 3755721, PMID 3015943, PMID 1721057, PMID 16682971, PMID 16141072